Pathway: Fatty acid metabolism - Aquila chrysaetos chrysaetos (golden eagle) (part 2 of 2)
KEGG pathway achc01212
Organism: Aquila chrysaetos chrysaetos (golden eagle) (Eukaryotes > Animals > Birds > Accipitriformes)
Genes are placed on KEGG's reference pathway by orthology. The organism may not use every step.

beta-Oxidation (module M00087, complete in this genome)
24) 3-Oxohexanoyl-CoA <=> Butanoyl-CoA + Acetyl-CoA. Acetyl-CoA + Butanoyl-CoA <=> CoA + 3-Oxohexanoyl-CoA (R01177, EC 2.3.1.16, 2.3.1.9). Catalysed by acetyl-CoA C-acetyltransferase: ACAT2 (115344254), ACAT1 (115353272); acetyl-CoA acyltransferase 2: ACAA2; acetyl-CoA acyltransferase: HADHB; acetyl-CoA acyltransferase 1: ACAA1.
25) Butanoyl-CoA <=> Crotonoyl-CoA. Butanoyl-CoA + FAD <=> FADH2 + Crotonoyl-CoA (R01175, EC 1.3.3.6, 1.3.8.1, 1.3.8.7). Catalysed by acyl-CoA oxidase: ACOX1, ACOX3; butyryl-CoA dehydrogenase: ACADS; acyl-CoA dehydrogenase: 115341277, ACADM; short-chain 2-methylacyl-CoA dehydrogenase: ACADSB.
26) Crotonoyl-CoA <=> (S)-3-Hydroxybutanoyl-CoA. (S)-3-Hydroxybutanoyl-CoA <=> Crotonoyl-CoA + H2O (R03026, EC 4.2.1.17). Catalysed by enoyl-CoA hydratase: ECHS1; enoyl-CoA hydratase / 3-hydroxyacyl-CoA dehydrogenase / 3,2-trans-enoyl-CoA isomerase: EHHADH; enoyl-CoA hydratase / long-chain 3-hydroxyacyl-CoA dehydrogenase: HADHA.
27) (S)-3-Hydroxybutanoyl-CoA <=> Acetoacetyl-CoA. (S)-3-Hydroxybutanoyl-CoA + NAD+ <=> Acetoacetyl-CoA + NADH + H+ (R01975, EC 1.1.1.35). Catalysed by 3-hydroxyacyl-CoA dehydrogenase: HADH; enoyl-CoA hydratase / 3-hydroxyacyl-CoA dehydrogenase / 3,2-trans-enoyl-CoA isomerase: EHHADH.
28) Acetoacetyl-CoA <=> Acetyl-CoA. 2 Acetyl-CoA <=> CoA + Acetoacetyl-CoA (R00238, EC 2.3.1.16, 2.3.1.9). Catalysed by acetyl-CoA C-acetyltransferase: ACAT2, ACAT1; acetyl-CoA acyltransferase 2: ACAA2; acetyl-CoA acyltransferase: HADHB; acetyl-CoA acyltransferase 1: ACAA1.

Fatty acid elongation in mitochondria (module M00085, complete in this genome)
1) Acyl-CoA + Acetyl-CoA => 3-Oxoacyl-CoA. Acyl-CoA + Acetyl-CoA <=> CoA + 3-Oxoacyl-CoA (R00391, EC 2.3.1.16). Catalysed by acetyl-CoA acyltransferase 2: ACAA2; acetyl-CoA acyltransferase: HADHB.
2) 3-Oxoacyl-CoA => (3S)-3-Hydroxyacyl-CoA. (3S)-3-Hydroxyacyl-CoA + NAD+ <=> 3-Oxoacyl-CoA + NADH + H+ (R01778, EC 1.1.1.211, 1.1.1.35). Catalysed by 3-hydroxyacyl-CoA dehydrogenase: HADH; enoyl-CoA hydratase / long-chain 3-hydroxyacyl-CoA dehydrogenase: HADHA.
3) (3S)-3-Hydroxyacyl-CoA => trans-2,3-Dehydroacyl-CoA. (3S)-3-Hydroxyacyl-CoA <=> trans-2,3-Dehydroacyl-CoA + H2O (R02685, EC 4.2.1.17). Catalysed by enoyl-CoA hydratase: ECHS1; enoyl-CoA hydratase / long-chain 3-hydroxyacyl-CoA dehydrogenase: HADHA.
4) trans-2,3-Dehydroacyl-CoA => Acyl-CoA. Acyl-CoA + NADP+ <=> trans-2,3-Dehydroacyl-CoA + NADPH + H+ (R07162, EC 1.3.1.38). Catalysed by mitochondrial enoyl-[acyl-carrier protein] reductase / trans-2-enoyl-CoA reductase: MECR.
5) From the substrate of step 1: Butanoyl-CoA + Acetyl-CoA <=> 3-Oxohexanoyl-CoA. Reaction R01177 (ACAT2, ACAT1, ACAA2, HADHB, ACAA1), as in step 24 of module M00087.
6) 3-Oxohexanoyl-CoA <=> (S)-Hydroxyhexanoyl-CoA. Reaction R04748 (HADH, EHHADH, HADHA), as in step 23 of module M00087.
7) (S)-Hydroxyhexanoyl-CoA <=> trans-Hex-2-enoyl-CoA. Reaction R04749 (ECHS1, EHHADH, HADHA), as in step 22 of module M00087.
8) trans-Hex-2-enoyl-CoA => Hexanoyl-CoA. trans-Hex-2-enoyl-CoA + NADPH + H+ <=> Hexanoyl-CoA + NADP+ (R06985, EC 1.3.1.38). Catalysed by mitochondrial enoyl-[acyl-carrier protein] reductase / trans-2-enoyl-CoA reductase: MECR.
9) Hexanoyl-CoA + Acetyl-CoA <=> 3-Oxooctanoyl-CoA. Reaction R04747 (ACAA2, HADHB, ACAA1), as in step 20 of module M00087.
10) 3-Oxooctanoyl-CoA <=> (S)-3-Hydroxyoctanoyl-CoA. Reaction R04745 (HADH, EHHADH, HADHA), as in step 19 of module M00087.
11) (S)-3-Hydroxyoctanoyl-CoA <=> trans-Oct-2-enoyl-CoA. Reaction R04746 (ECHS1, EHHADH, HADHA), as in step 18 of module M00087.
12) trans-Oct-2-enoyl-CoA => Octanoyl-CoA. Octanoyl-CoA + NADP+ <=> trans-Oct-2-enoyl-CoA + NADPH + H+ (R03776, EC 1.3.1.38). Catalysed by mitochondrial enoyl-[acyl-carrier protein] reductase / trans-2-enoyl-CoA reductase: MECR.
13) Octanoyl-CoA + Acetyl-CoA <=> 3-Oxodecanoyl-CoA. Reaction R03778 (ACAA2, HADHB, ACAA1), as in step 16 of module M00087.
14) 3-Oxodecanoyl-CoA <=> (S)-Hydroxydecanoyl-CoA. Reaction R04743 (HADH, EHHADH, HADHA), as in step 15 of module M00087.
15) (S)-Hydroxydecanoyl-CoA <=> trans-Dec-2-enoyl-CoA. Reaction R04744 (ECHS1, EHHADH, HADHA), as in step 14 of module M00087.
16) trans-Dec-2-enoyl-CoA => Decanoyl-CoA. Decanoyl-CoA + NADP+ <=> trans-Dec-2-enoyl-CoA + NADPH + H+ (R04753, EC 1.3.1.38). Catalysed by mitochondrial enoyl-[acyl-carrier protein] reductase / trans-2-enoyl-CoA reductase: MECR.
17) Decanoyl-CoA + Acetyl-CoA <=> 3-Oxododecanoyl-CoA. Reaction R04742 (ACAA2, HADHB, ACAA1), as in step 12 of module M00087.
18) 3-Oxododecanoyl-CoA <=> (S)-3-Hydroxydodecanoyl-CoA. Reaction R04741 (HADH, EHHADH, HADHA), as in step 11 of module M00087.
19) (S)-3-Hydroxydodecanoyl-CoA <=> 2-trans-Dodecenoyl-CoA. Reaction R04170 (ECHS1, EHHADH, HADHA), as in step 10 of module M00087.
20) 2-trans-Dodecenoyl-CoA => Lauroyl-CoA. Lauroyl-CoA + NADP+ <=> 2-trans-Dodecenoyl-CoA + NADPH + H+ (R03856, EC 1.3.1.38). Catalysed by mitochondrial enoyl-[acyl-carrier protein] reductase / trans-2-enoyl-CoA reductase: MECR.
21) Lauroyl-CoA + Acetyl-CoA <=> 3-Oxotetradecanoyl-CoA. Reaction R03858 (ACAA2, HADHB, ACAA1), as in step 8 of module M00087.
22) 3-Oxotetradecanoyl-CoA <=> (S)-3-Hydroxytetradecanoyl-CoA. Reaction R04739 (HADH, EHHADH, HADHA), as in step 7 of module M00087.
23) (S)-3-Hydroxytetradecanoyl-CoA <=> trans-Tetradec-2-enoyl-CoA. Reaction R04740 (ECHS1, EHHADH, HADHA), as in step 6 of module M00087.
24) trans-Tetradec-2-enoyl-CoA => Tetradecanoyl-CoA. Tetradecanoyl-CoA + NADP+ <=> trans-Tetradec-2-enoyl-CoA + NADPH + H+ (R03989, EC 1.3.1.38). Catalysed by mitochondrial enoyl-[acyl-carrier protein] reductase / trans-2-enoyl-CoA reductase: MECR.
25) Tetradecanoyl-CoA + Acetyl-CoA <=> 3-Oxopalmitoyl-CoA. Reaction R03991 (ACAA2, HADHB, ACAA1), as in step 4 of module M00087.
26) 3-Oxopalmitoyl-CoA <=> (S)-3-Hydroxyhexadecanoyl-CoA. Reaction R04737 (HADH, EHHADH, HADHA), as in step 3 of module M00087.
27) (S)-3-Hydroxyhexadecanoyl-CoA <=> trans-Hexadec-2-enoyl-CoA. Reaction R04738 (ECHS1, EHHADH, HADHA), as in step 2 of module M00087.
28) trans-Hexadec-2-enoyl-CoA => Palmitoyl-CoA. Palmitoyl-CoA + NADP+ <=> trans-Hexadec-2-enoyl-CoA + NADPH + H+ (R01278, EC 1.3.1.38). Catalysed by mitochondrial enoyl-[acyl-carrier protein] reductase / trans-2-enoyl-CoA reductase: MECR.

beta-Oxidation, peroxisome, VLCFA (module M00861, complete in this genome)
1) (6Z,9Z,12Z,15Z,18Z,21Z)-Tetracosahexaenoyl-CoA => (2E,6Z,9Z,12Z,15Z,18Z,21Z)-Tetracosaheptaenoyl-CoA. (6Z,9Z,12Z,15Z,18Z,21Z)-Tetracosahexaenoyl-CoA + Oxygen <=> (2E,6Z,9Z,12Z,15Z,18Z,21Z)-Tetracosaheptaenoyl-CoA + Hydrogen peroxide (R07934, EC 1.3.3.6). Catalysed by acyl-CoA oxidase: ACOX1, ACOX3.
2) (2E,6Z,9Z,12Z,15Z,18Z,21Z)-Tetracosaheptaenoyl-CoA => (3R,6Z,9Z,12Z,15Z,18Z,21Z)-3-Hydroxytetracosahexaenoyl-CoA. (3R,6Z,9Z,12Z,15Z,18Z,21Z)-3-Hydroxytetracosahexaenoyl-CoA <=> (2E,6Z,9Z,12Z,15Z,18Z,21Z)-Tetracosaheptaenoyl-CoA + H2O (R07935, EC 4.2.1.119). Catalysed by (3R)-3-hydroxyacyl-CoA dehydrogenase / 3a,7a,12a-trihydroxy-5b-cholest-24-enoyl-CoA hydratase / enoyl-CoA hydratase 2: HSD17B4 (115336530).
3) (3R,6Z,9Z,12Z,15Z,18Z,21Z)-3-Hydroxytetracosahexaenoyl-CoA => (6Z,9Z,12Z,15Z,18Z,21Z)-3-Oxotetracosahexaenoyl-CoA. (3R,6Z,9Z,12Z,15Z,18Z,21Z)-3-Hydroxytetracosahexaenoyl-CoA + NAD+ <=> (6Z,9Z,12Z,15Z,18Z,21Z)-3-Oxotetracosahexaenoyl-CoA + NADH + H+ (R07936, EC 1.1.1.-). Catalysed by (3R)-3-hydroxyacyl-CoA dehydrogenase / 3a,7a,12a-trihydroxy-5b-cholest-24-enoyl-CoA hydratase / enoyl-CoA hydratase 2: HSD17B4.
4) (6Z,9Z,12Z,15Z,18Z,21Z)-3-Oxotetracosahexaenoyl-CoA => (4Z,7Z,10Z,13Z,16Z,19Z)-Docosahexaenoyl-CoA. (4Z,7Z,10Z,13Z,16Z,19Z)-Docosahexaenoyl-CoA + Acetyl-CoA <=> CoA + (6Z,9Z,12Z,15Z,18Z,21Z)-3-Oxotetracosahexaenoyl-CoA (R07937, EC 2.3.1.16, 2.3.1.176). Catalysed by acetyl-CoA acyltransferase 1: ACAA1; sterol carrier protein 2: SCP2 (115348992).
5) New starting compound: (6Z,9Z,12Z,15Z,18Z)-Tetracosapentaenoyl-CoA => (2E,6Z,9Z,12Z,15Z,18Z)-Tetracosahexaenoyl-CoA. (6Z,9Z,12Z,15Z,18Z)-Tetracosapentaenoyl-CoA + Oxygen <=> (2E,6Z,9Z,12Z,15Z,18Z)-Tetracosahexaenoyl-CoA + Hydrogen peroxide (R07950, EC 1.3.3.6). Catalysed by acyl-CoA oxidase: ACOX1, ACOX3.
6) (2E,6Z,9Z,12Z,15Z,18Z)-Tetracosahexaenoyl-CoA => (3R,6Z,9Z,12Z,15Z,18Z)-3-Hydroxytetracosapentaenoyl-CoA. (3R,6Z,9Z,12Z,15Z,18Z)-3-Hydroxytetracosapentaenoyl-CoA <=> (2E,6Z,9Z,12Z,15Z,18Z)-Tetracosahexaenoyl-CoA + H2O (R07951, EC 4.2.1.119). Catalysed by (3R)-3-hydroxyacyl-CoA dehydrogenase / 3a,7a,12a-trihydroxy-5b-cholest-24-enoyl-CoA hydratase / enoyl-CoA hydratase 2: HSD17B4.
7) (3R,6Z,9Z,12Z,15Z,18Z)-3-Hydroxytetracosapentaenoyl-CoA => (6Z,9Z,12Z,15Z,18Z)-3-Oxotetracosapentaenoyl-CoA. (3R,6Z,9Z,12Z,15Z,18Z)-3-Hydroxytetracosapentaenoyl-CoA + NAD+ <=> (6Z,9Z,12Z,15Z,18Z)-3-Oxotetracosapentaenoyl-CoA + NADH + H+ (R07952, EC 1.1.1.-). Catalysed by (3R)-3-hydroxyacyl-CoA dehydrogenase / 3a,7a,12a-trihydroxy-5b-cholest-24-enoyl-CoA hydratase / enoyl-CoA hydratase 2: HSD17B4.
8) (6Z,9Z,12Z,15Z,18Z)-3-Oxotetracosapentaenoyl-CoA => (4Z,7Z,10Z,13Z,16Z)-Docosapentaenoyl-CoA. (4Z,7Z,10Z,13Z,16Z)-Docosapentaenoyl-CoA + Acetyl-CoA <=> CoA + (6Z,9Z,12Z,15Z,18Z)-3-Oxotetracosapentaenoyl-CoA (R07953, EC 2.3.1.16, 2.3.1.176). Catalysed by acetyl-CoA acyltransferase 1: ACAA1; sterol carrier protein 2: SCP2.

Fatty acid biosynthesis, initiation (module M00082, complete in this genome)
1) Acetyl-CoA => Malonyl-CoA. ATP + Acetyl-CoA + HCO3- <=> ADP + Orthophosphate + Malonyl-CoA (R00742, EC 6.4.1.2). Catalysed by acetyl-CoA carboxylase / biotin carboxylase 1: ACACA (115347157).
2) Malonyl-CoA => Malonyl-[acyl-carrier protein]. Malonyl-CoA + Acyl-carrier protein <=> CoA + Malonyl-[acyl-carrier protein] (R01626, EC 2.3.1.39, 2.3.1.85). Catalysed by [acyl-carrier-protein] S-malonyltransferase: MCAT (115352353); fatty acid synthase, animal type: FASN.
3) From the substrate of step 1: Acetyl-CoA => Acetyl-[acyl-carrier protein]. Acetyl-CoA + Acyl-carrier protein <=> CoA + Acetyl-[acyl-carrier protein] (R01624, EC 2.3.1.85). Catalysed by fatty acid synthase, animal type: FASN.
4) Acetyl-[acyl-carrier protein] + Malonyl-[acyl-carrier protein] => Acetoacetyl-[acp]. Reaction R04355 (FASN, OXSM), as in step 1 of module M00083.

Further reactions
Hexadecanoic acid => Palmitoyl-CoA. ATP + Hexadecanoic acid + CoA <=> AMP + Palmitoyl-CoA + Diphosphate (R01280, EC 6.2.1.3). Catalysed by long-chain-fatty-acid---CoA ligase: ACSL4 (115333798), ACSL6 (115334143), ACSL1 (115341666), ACSL3 (115346982), ACSL5 (115348354); long-chain-fatty-acid---CoA ligase: ACSBG1 (115342168), ACSBG2 (115349274).
Hexadecanoyl-[acp] => Hexadecanoic acid. Hexadecanoyl-[acp] + H2O <=> Acyl-carrier protein + Hexadecanoic acid (R01706, EC 2.3.1.85). Catalysed by fatty acid synthase, animal type: FASN.
Hexadecanoyl-[acp] => 3-Oxostearoyl-[acp]. Hexadecanoyl-[acp] + Malonyl-[acyl-carrier protein] <=> 3-Oxostearoyl-[acp] + Acyl-carrier protein + CO2 (R07762, EC 2.3.1.179, 2.3.1.199). Catalysed by 3-oxoacyl-[acyl-carrier-protein] synthase II: OXSM; elongation of very long chain fatty acids protein 6: ELOVL6 (115342135), ELOVL3 (115348331).
Palmitoyl-CoA => Hexadecanoic acid. Palmitoyl-CoA + H2O <=> CoA + Hexadecanoic acid (R01274, EC 3.1.2.22). Catalysed by palmitoyl-protein thioesterase: PPT2 (115338425), PPT1 (115351511).
Palmitoyl-CoA => 3-Oxostearoyl-CoA. Malonyl-CoA + Palmitoyl-CoA <=> 3-Oxostearoyl-CoA + CoA + CO2 (R07758, EC 2.3.1.199). Catalysed by elongation of very long chain fatty acids protein 6: ELOVL6, ELOVL3.
3-Oxostearoyl-CoA => 3-Hydroxyoctadecanoyl-CoA. 3-Oxostearoyl-CoA + NADPH + H+ <=> 3-Hydroxyoctadecanoyl-CoA + NADP+ (R07759, EC 1.1.1.330). Catalysed by 17beta-estradiol 17-dehydrogenase / very-long-chain 3-oxoacyl-CoA reductase: HSD17B12 (115334079).
3-Hydroxyoctadecanoyl-CoA => (2E)-Octadecenoyl-CoA. 3-Hydroxyoctadecanoyl-CoA <=> (2E)-Octadecenoyl-CoA + H2O (R07760, EC 4.2.1.134). Catalysed by very-long-chain (3R)-3-hydroxyacyl-CoA dehydratase: HACD4 (115336474), HACD1 (115339647), HACD3 (115341025), HACD2 (115342648).
(2E)-Octadecenoyl-CoA => Stearoyl-CoA. (2E)-Octadecenoyl-CoA + NADPH + H+ <=> Stearoyl-CoA + NADP+ (R07761, EC 1.3.1.93). Catalysed by very-long-chain enoyl-CoA reductase: 115348278, 115348983.
Links Stearoyl-CoA and Oleoyl-CoA. Stearoyl-CoA + 2 Ferrocytochrome b5 + Oxygen + 2 H+ <=> Oleoyl-CoA + 2 Ferricytochrome b5 + 2 H2O (R02222, EC 1.14.19.1). Catalysed by stearoyl-CoA desaturase (Delta-9 desaturase): SCD5 (115341351), SCD (115348333).
Linoleoyl-CoA => gamma-Linolenoyl-CoA. Linoleoyl-CoA + 2 Ferrocytochrome b5 + Oxygen + 2 H+ <=> gamma-Linolenoyl-CoA + 2 Ferricytochrome b5 + 2 H2O (R03814, EC 1.14.19.3). Catalysed by acyl-CoA 6-desaturase (Delta-6 desaturase): FADS2 (115352166).
(9Z,12Z,15Z)-Octadecatrienoyl-CoA => (6Z,9Z,12Z,15Z)-Octadecatetraenoyl-CoA. (9Z,12Z,15Z)-Octadecatrienoyl-CoA + 2 Ferrocytochrome b5 + Oxygen + 2 H+ <=> (6Z,9Z,12Z,15Z)-Octadecatetraenoyl-CoA + 2 Ferricytochrome b5 + 2 H2O (R07933, EC 1.14.19.3). Catalysed by acyl-CoA 6-desaturase (Delta-6 desaturase): FADS2.
Oleoyl-CoA => (6Z,9Z)-Octadecadienoyl-CoA. Oleoyl-CoA + 2 Ferrocytochrome b5 + Oxygen + 2 H+ <=> (6Z,9Z)-Octadecadienoyl-CoA + 2 Ferricytochrome b5 + 2 H2O (R12167, EC 1.14.19.3). Catalysed by acyl-CoA 6-desaturase (Delta-6 desaturase): FADS2.
L-Palmitoylcarnitine => Palmitoyl-CoA. Palmitoyl-CoA + L-Carnitine <=> CoA + L-Palmitoylcarnitine (R01923, EC 2.3.1.21). Catalysed by carnitine O-palmitoyltransferase 1, liver isoform: CPT1A (115351747); carnitine O-palmitoyltransferase 2: CPT2 (115348945); carnitine O-palmitoyltransferase 1, muscle isoform: CPT1B (115341778).
(9Z,12Z,15Z,18Z,21Z)-Tetracosapentaenoyl-CoA => (6Z,9Z,12Z,15Z,18Z,21Z)-Tetracosahexaenoyl-CoA. (9Z,12Z,15Z,18Z,21Z)-Tetracosapentaenoyl-CoA + 2 Ferrocytochrome b5 + Oxygen + 2 H+ <=> (6Z,9Z,12Z,15Z,18Z,21Z)-Tetracosahexaenoyl-CoA + 2 Ferricytochrome b5 + 2 H2O (R11110, EC 1.14.19.3). Catalysed by acyl-CoA 6-desaturase (Delta-6 desaturase): FADS2.
(9Z,12Z,15Z,18Z)-Tetracosatetraenoyl-CoA => (6Z,9Z,12Z,15Z,18Z)-Tetracosapentaenoyl-CoA. (9Z,12Z,15Z,18Z)-Tetracosatetraenoyl-CoA + 2 Ferrocytochrome b5 + Oxygen + 2 H+ <=> (6Z,9Z,12Z,15Z,18Z)-Tetracosapentaenoyl-CoA + 2 Ferricytochrome b5 + 2 H2O (R11111, EC 1.14.19.3). Catalysed by acyl-CoA 6-desaturase (Delta-6 desaturase): FADS2.
Icosenoyl-CoA => (8Z,11Z)-Icosadienoyl-CoA. Icosenoyl-CoA + 2 Ferrocytochrome b5 + Oxygen + 2 H+ <=> (8Z,11Z)-Icosadienoyl-CoA + 2 Ferricytochrome b5 + 2 H2O (R12168, EC 1.14.19.3). Catalysed by acyl-CoA 6-desaturase (Delta-6 desaturase): FADS2.
(8Z,11Z)-Icosadienoyl-CoA => (5Z,8Z,11Z)-Icosatrienoyl-CoA. (8Z,11Z)-Icosadienoyl-CoA + 2 Ferrocytochrome b5 + Oxygen + 2 H+ <=> (5Z,8Z,11Z)-Icosatrienoyl-CoA + 2 Ferricytochrome b5 + 2 H2O (R12169, EC 1.14.19.44). Catalysed by acyl-CoA (8-3)-desaturase (Delta-5 desaturase): 115351609, 115352165, 115352167.
(11Z,14Z,17Z)-Icosatrienoyl-CoA => (8Z,11Z,14Z,17Z)-Icosatetraenoyl-CoA. (11Z,14Z,17Z)-Icosatrienoyl-CoA + 2 Ferrocytochrome b5 + Oxygen + 2 H+ <=> (8Z,11Z,14Z,17Z)-Icosatetraenoyl-CoA + 2 Ferricytochrome b5 + 2 H2O (R12170, EC 1.14.19.3). Catalysed by acyl-CoA 6-desaturase (Delta-6 desaturase): FADS2.
(8Z,11Z,14Z,17Z)-Icosatetraenoyl-CoA => (5Z,8Z,11Z,14Z,17Z)-Icosapentaenoyl-CoA. (8Z,11Z,14Z,17Z)-Icosatetraenoyl-CoA + 2 Ferrocytochrome b5 + Oxygen + 2 H+ <=> (5Z,8Z,11Z,14Z,17Z)-Icosapentaenoyl-CoA + 2 Ferricytochrome b5 + 2 H2O (R11060, EC 1.14.19.44). Catalysed by acyl-CoA (8-3)-desaturase (Delta-5 desaturase): 115351609, 115352165, 115352167.
(11Z,14Z)-Icosadienoyl-CoA => 8,11,14-Eicosatrienoyl-CoA. (11Z,14Z)-Icosadienoyl-CoA + 2 Ferrocytochrome b5 + Oxygen + 2 H+ <=> 8,11,14-Eicosatrienoyl-CoA + 2 Ferricytochrome b5 + 2 H2O (R12171, EC 1.14.19.3). Catalysed by acyl-CoA 6-desaturase (Delta-6 desaturase): FADS2.
8,11,14-Eicosatrienoyl-CoA => Arachidonyl-CoA. 8,11,14-Eicosatrienoyl-CoA + 2 Ferrocytochrome b5 + Oxygen + 2 H+ <=> Arachidonyl-CoA + 2 Ferricytochrome b5 + 2 H2O (R11059, EC 1.14.19.44). Catalysed by acyl-CoA (8-3)-desaturase (Delta-5 desaturase): 115351609, 115352165, 115352167.
Malonate => Malonyl-CoA. ATP + Malonate + CoA <=> AMP + Diphosphate + Malonyl-CoA (R12300, EC 6.2.1.76, 6.2.1.-). Catalysed by malonyl-CoA/methylmalonyl-CoA synthetase: ACSF3 (115345347).

Other genes on the map
ELOVL2 (115352905): elongation of very long chain fatty acids protein 2 [K10205; EC 2.3.1.199]
ELOVL5 (115351170): elongation of very long chain fatty acids protein 5 [K10244; EC 2.3.1.199]
ELOVL1 (115349101): elongation of very long chain fatty acids protein 1 [K10247; EC 2.3.1.199]
115352364: elongation of very long chain fatty acids protein 4-like isoform X1 [K10249; EC 2.3.1.199]
ELOVL4 (115353886): elongation of very long chain fatty acids protein 4 isoform X1 [K10249; EC 2.3.1.199]
ELOVL7 (115337321): elongation of very long chain fatty acids protein 7 [K10250; EC 2.3.1.199]
121232878: elongation of very long chain fatty acids protein 7-like [K10250; EC 2.3.1.199]

Modules complete in this genome
beta-Oxidation, acyl-CoA synthesis (M00086)
Fatty acid elongation in endoplasmic reticulum (M00415)
Fatty acid biosynthesis, initiation (M00082)
Fatty acid biosynthesis, elongation (M00083)
Fatty acid elongation in mitochondria (M00085)
beta-Oxidation (M00087)
beta-Oxidation, peroxisome, VLCFA (M00861)
